SRR9274778.asm1 (Gibbons-Lab/2021_microbiome_course_data): Methionine Metabolism
Organism: an organism or community that the file does not name
27 reactions and 20 genes.
The model file names no subsystems; reactions are grouped by the subsystem or pathway that their identifiers have in BiGG, VMH, KEGG or MetaCyc, so a group may be only a fragment of its pathway.

1. Acireductone dioxygenase (ARD_1), EC 1.13.11.54
   1,2-Dihydroxy-5-(methylthio)pent-1-en-3-one + O2 -> 4-Methylthio-2-oxobutanoate + Formate + H+  (cytosol)

2. Methionine transaminase (ARAT), EC 2.6.1.5, 2.6.1.57
   4-Methylthio-2-oxobutanoate + L-Glutamate <-> 2-Oxoglutarate + H+ + L-Methionine  (cytosol)
   Genes: k141_115_21

3. Methionine adenosyltransferase (METAT), EC 2.5.1.6
   ATP + H2O + L-Methionine -> S-Adenosyl-L-methionine + Phosphate + Diphosphate  (cytosol)
   Genes: k141_35_5

4. Homocysteine S-methyltransferase (HCYSMT), EC 2.1.1.10
   S-Adenosyl-L-methionine + L-Homocysteine -> S-Adenosyl-L-homocysteine + H+ + L-Methionine  (cytosol)
   Genes: k141_144_65 or k141_88_56

5. S-adenosylhomocysteine nucleosidase (AHCYSNS), EC 3.2.2.9
   S-Adenosyl-L-homocysteine + H2O -> Adenine + S-Ribosyl-L-homocysteine  (cytosol)
   Genes: k141_221_80 or k141_88_51

6. S-ribosylhomocysteine cleavage enzyme (RHCCE), EC 4.4.1.21
   S-Ribosyl-L-homocysteine -> 4,5-dihydroxy-2,3-pentanedione + L-Homocysteine  (cytosol)
   Genes: k141_221_81

7. Adenosylhomocysteinase (AHCi), EC 3.3.1.1
   S-Adenosyl-L-homocysteine + H2O <-> Adenosine + L-Homocysteine  (cytosol)
   Genes: k141_221_80

8. Cystathionine beta synthase (CYSTS), EC 4.2.1.22
   L-Homocysteine + L-Serine -> L-Cystathionine + H2O  (cytosol)
   Genes: k141_79_125

9. Cystathionine g lyase (CYSTGL), EC 4.4.1.1
   L-Cystathionine + H2O -> 2-Oxobutanoate + L-Cysteine + Ammonium  (cytosol)
   Genes: k141_137_11 or k141_194_96

10. Metb1 (rev) (METB1), EC 2.5.1.48
   O Acetyl L homoserine + L-Cysteine <-> Acetate + L-Cystathionine + H+  (cytosol)
   Genes: k141_194_96

11. HCYSS2
   Acetate + H+ + L-Homocysteine + Sulfite + Oxidized thioredoxin -> O Acetyl L homoserine + Reduced thioredoxin + Thiosulfate  (cytosol)
   Genes: k141_194_96

12. O acetylhomoserine  thiol  lyase (AHSERL), EC 2.5.1.49
   O Acetyl L homoserine + Methanethiol -> Acetate + H+ + L-Methionine  (cytosol)
   Genes: k141_194_96 or (k141_137_11 and k141_79_125)

13. Methionine g lyase (METGL), EC 4.4.1.11
   H2O + L-Methionine -> 2-Oxobutanoate + Methanethiol + Ammonium  (cytosol)
   Genes: k141_194_96

14. Methionine oxidation (spontaneous) (METOX1s)
   Hydrogen peroxide + L-Methionine -> H2O + L-Methionine Sulfoxide  (cytosol)
   Genes: none (spontaneous)

15. L-methionine-S-oxide reductase (METSOXR1), EC 1.8.4.13, 1.8.4.14
   L-Methionine Sulfoxide + Reduced thioredoxin -> H2O + L-Methionine + Oxidized thioredoxin  (cytosol)
   Genes: k141_131_206 or k141_135_2 or k141_82_88 or k141_90_29 or (k141_131_206 and k141_135_2) or (k141_131_206 and k141_24_17) or (k141_135_2 and k141_82_88) or (k141_24_17 and k141_82_88) or (k141_24_17 and k141_90_29)

16. Methionine oxidation 2 (spontaneous) (METOX2s)
   Hydrogen peroxide + L-Methionine -> H2O + L-methionine-R-sulfoxide  (cytosol)
   Genes: none (spontaneous)

17. L-methionine-R-sulfoxide reductase (METSOXR2), EC 1.8.4.14
   L-methionine-R-sulfoxide + Reduced thioredoxin -> H2O + L-Methionine + Oxidized thioredoxin  (cytosol)
   Genes: k141_131_206 or k141_82_88 or k141_90_29 or (k141_131_206 and k141_24_17) or (k141_24_17 and k141_82_88) or (k141_24_17 and k141_90_29)

18. MS_1
   L-Homocysteine + 5 Methyltetrahydropteroyltri L glutamate C25H36N8O12 <-> Tetrahydropteroyltri L glutamate C24H34N8O12 + L-Methionine  (cytosol)
   Genes: k141_27_113

19. O acetylhomoserine  thiol  lyase (AHSERL2), EC 2.5.1.49
   O Acetyl L homoserine + Hydrogen sulfide -> Acetate + H+ + L-Homocysteine  (cytosol)
   Genes: k141_137_11 or k141_194_96

20. Methionine synthase (METS), EC 2.1.1.13
   5-Methyltetrahydrofolate + L-Homocysteine -> H+ + L-Methionine + 5,6,7,8-Tetrahydrofolate  (cytosol)
   Genes: k141_114_44 or k141_144_65

21. O succinylhomoserine lyase  H2S (SHSL2), EC 2.5.1.-, 2.5.1.48
   Hydrogen sulfide + O-Succinyl-L-homoserine <-> L-Homocysteine + Succinate + H+  (cytosol)
   Genes: k141_194_96

22. O-succinylhomoserine lyase (H2S) (SHSL2r), EC 2.5.1.-, 2.5.1.48
   Hydrogen sulfide + O-Succinyl-L-homoserine <-> H+ + L-Homocysteine + Succinate  (cytosol)
   Genes: k141_194_96

23. Cystathionine b-lyase (CYSTL), EC 4.4.1.8
   L-Cystathionine + H2O -> L-Homocysteine + Ammonium + Pyruvate  (cytosol)
   Genes: k141_0_53 or k141_137_11 or k141_180_60 or k141_194_96

24. O-succinylhomoserine lyase (L-cysteine) (SHSL1), EC 2.5.1.48
   L-Cysteine + O-Succinyl-L-homoserine -> L-Cystathionine + H+ + Succinate  (cytosol)
   Genes: k141_137_11 or k141_194_96

25. Homoserine O trans acetylase (HSERTA), EC 2.3.1.31
   Acetyl-CoA + L-Homoserine -> O Acetyl L homoserine + CoA  (cytosol)
   Genes: k141_0_29 or k141_194_96

26. Homoserine O-succinyltransferase (HSST), EC 2.3.1.46
   L-Homoserine + Succinyl-CoA -> CoA + O-Succinyl-L-homoserine  (cytosol)
   Genes: k141_0_29

27. O succinylhomoserine lyase  elimination   reversible (SHSL4r), EC 2.5.1.48, 4.2.99.9
   H2O + O-Succinyl-L-homoserine -> 2-Oxobutanoate + H+ + Ammonium + Succinate  (cytosol)
   Genes: k141_194_96

Genes: k141_221_80, k141_88_51, k141_194_96, k141_137_11, k141_79_125, k141_115_21, k141_0_53, k141_180_60, k141_144_65, k141_88_56, k141_0_29, k141_35_5, k141_114_44, k141_131_206, k141_135_2, k141_82_88, k141_90_29, k141_24_17, k141_27_113, k141_221_81